One subsystem of Path2Models BMID000000141951, a genome-scale metabolic model of Lactobacillus plantarum (strain ATCC BAA-793 / NCIMB 8826 / WCFS1): 5 reactions and 3 genes.
The model assigns no subsystems; reactions are grouped by the KEGG pathway of their KEGG reaction, so a group may be only a fragment of its pathway. Arrows are two-way because the pipeline did not curate directions.

1. acetaldehyde:NAD+ oxidoreductase (CoA-acetylating), EC 1.2.1.10
   H(+) + NADH(2-) + acetyl-CoA(4-) ⇌ CoA + acetaldehyde + NAD(+)  (intracellular)
   Genes: lp_3662

2. 4-Methylbenzyl alcohol:NAD+ oxidoreductase, EC 1.1.1.90
   H(+) + NADH(2-) + p-tolualdehyde ⇌ 4-methylbenzyl alcohol + NAD(+)  (intracellular)
   Genes: lp_3054

3. R05347, EC 1.1.1.90
   H(+) + NADH(2-) + m-tolualdehyde ⇌ 3-methylbenzyl alcohol + NAD(+)  (intracellular)
   Genes: lp_3054

4. R05348, EC 1.1.1.90
   H(+) + NADH(2-) + o-tolualdehyde ⇌ 2-Methylbenzyl alcohol + NAD(+)  (intracellular)
   Genes: lp_3054

5. 2-Hydroxy-5-methyl-cis,cis-muconate 2-Oxo-5-methyl-cis-muconate isomerase, EC 5.3.2.-
   2-Hydroxy-5-methyl-cis,cis-muconate ⇌ 5-methyl-2-oxo-3-hexene-1,6-dioate  (intracellular)
   Genes: lp_1712

Genes: lp_3662, lp_3054, lp_1712

Subsystem: Xylene degradation